One subsystem of I48 (AGStecher/OMM12-Resource), a genome-scale metabolic model of Bacteroides caecimuris: 3 reactions and 3 genes.

- Glucose-1-phosphate + TTP <-> PPi + dTDPglucose in the cytosol. dTTP:alpha-D-glucose-1-phosphate thymidylyltransferase (EC 2.7.7.24), encoded by QQR16728_1.
- dTDPglucose -> H2O + dTDP-4-oxo-6-deoxy-D-glucose in the cytosol. dTDPglucose 4,6-hydro-lyase (EC 4.2.1.46), encoded by QQR16727_1.
- dTDP-4-oxo-6-deoxy-D-glucose <-> dTDP-4-oxo-L-rhamnose in the cytosol. dTDP-4-dehydro-6-deoxy-D-glucose 3,5-epimerase (EC 5.1.3.13), encoded by QQR16946_1.

Genes: QQR16728_1, QQR16727_1, QQR16946_1

Subsystem: dTDP-sibirosamine biosynthesis